Butanoate metabolism in Burkholderia gladioli
Subsystem of Burkholderia.gladioli_4_model (LanCong07/maize), a genome-scale metabolic model of Burkholderia gladioli. It holds 3 reactions and 2 genes.
The model file names no subsystems; reactions are grouped by the subsystem or pathway that their identifiers have in BiGG, VMH, KEGG or MetaCyc, so a group may be only a fragment of its pathway.

reaction | equation | compartment | EC | gene rule | PMID
3-HYDROXYBUTYRATE-DEHYDROGENASE-RXN | (R)-3-Hydroxybutanoate + Nicotinamide adenine dinucleotide ⇌ Acetoacetate + H+ + Nicotinamide adenine dinucleotide - reduced | cytosol | 1.1.1.30 | bin2_fa_27 | -
HCO3 equilibration reaction | CO2 + H2O ⇌ H+ + Bicarbonate | cytosol | 4.2.1.1 | none (spontaneous) | -
T2ECR | Crotonoyl-CoA + H+ + Nicotinamide adenine dinucleotide phosphate - reduced → Butanoyl-CoA + Nicotinamide adenine dinucleotide phosphate | cytosol | - | bin2_fa_15 | -

Genes: bin2_fa_27, bin2_fa_15